Lachnoclostridium_13 (cgj-tang/MAMBO_MCMC_run): D-Glutamine and D-glutamate metabolism
Organism: an organism or community that the file does not name
3 reactions and 3 genes.
The model file names no subsystems; reactions are grouped by the subsystem or pathway that their identifiers have in BiGG, VMH, KEGG or MetaCyc, so a group may be only a fragment of its pathway.

1. L-Glutamate racemase (rxn00193_c0), EC 5.1.1.3
   L-Glutamate <-> D-Glutamate  (cytosol_0)
   Genes: kb|g.2632.peg.4302

2. UDP-N-acetylmuramoyl-L-alanine:D-glutamate ligase(ADP-forming) (rxn02008_c0), EC 6.3.2.9
   ATP + D-Glutamate + UDP-N-acetylmuramoyl-L-alanine -> ADP + Phosphate + H+ + UDP-N-acetylmuramoyl-L-alanyl-D-glutamate  (cytosol_0)
   Genes: kb|g.2632.peg.1338

3. UDP-N-acetylmuramate:L-alanine ligase (ADP-forming) (rxn02286_c0), EC 6.3.2.8
   ATP + L-Alanine + UDP-MurNAc -> ADP + Phosphate + H+ + UDP-N-acetylmuramoyl-L-alanine  (cytosol_0)
   Genes: kb|g.2632.peg.55